De Novo Triacylglycerol Biosynthesis TG(14:0/20:5(5Z,8Z,11Z,14Z,17Z)/22:5(7Z,10Z,13Z,16Z,19Z)) (SMP0073038, PW074054)

Organism: Bos taurus
Category: Metabolic

Description:
A triglyceride (TG, triacylglycerol, TAG, or triacylglyceride) is an ester derived from glycerol and three fatty acids. Triglycerides are the main constituents of body fat in humans and other animals, as well as vegetable fat. They are also present in the blood to enable the bidirectional transference of adipose fat and blood glucose from the liver, and are a major component of human skin oils (Wikipedia). De novo biosynthesis of triglycerides is also known as the phosphatidic acid pathway, and it is mainly associated with the liver and adipose tissue. All membrane-localized enzymes are coloured dark green in the image. First, dihydroxyacetone phosphate (or glycerone phosphate) from glycolysis is used by the cytosolic enzyme glycerol-3-phosphate dehydrogenase [NAD(+)] to synthesize sn-glycerol 3-phosphate. Second, the mitochondrial outer membrane enzyme glycerol-3-phosphate acyltransferase esterifies an acyl-group to the sn-1 position of sn-glycerol 3-phosphate to form 1-acyl-sn-glycerol 3-phosphate (lysophosphatidic acid or LPA). The next three steps are localized to the endoplasmic reticulum membrane. The enzyme 1-acyl-sn-glycerol-3-phosphate acyltransferase converts LPA into phosphatidic acid (1,2-diacyl-sn-glycerol 3-phosphate) by esterifying an acyl-group to the sn-2 position of the glycerol backbone. Next, magnesium-dependent phosphatidate phosphatase catalyzes the conversion of phosphatidic acid into diacylglycerol. Last, the enzyme diacylglycerol O-acyltransferase synthesizes triacylglycerol from diacylglycerol and a fatty acyl-CoA.

Reactions and transport:
1. NADH + Dihydroxyacetone phosphate + Hydrogen Ion => NAD + Glycerol 3-phosphate; catalyst: Glycerol-3-phosphate dehydrogenase [NAD(+)], cytoplasmic (GPD1)
2. Tetradecanoyl-CoA + Glycerol 3-phosphate => Coenzyme A + LPA(14:0/0:0); catalyst: Dihydroxyacetone phosphate acyltransferase (GNPAT)
3. Transport: LPA(14:0/0:0) [Mitochondrial Outer Membrane] => LPA(14:0/0:0) [Endoplasmic Reticulum Membrane]
4. Eicosapentaenoyl-CoA + LPA(14:0/0:0) => Coenzyme A + PA(14:0/20:5(5Z,8Z,11Z,14Z,17Z)); catalyst: 1-acyl-sn-glycerol-3-phosphate acyltransferase alpha (AGPAT1)
5. Water + PA(14:0/20:5(5Z,8Z,11Z,14Z,17Z)) => DG(14:0/20:5(5Z,8Z,11Z,14Z,17Z)/0:0) + Phosphate; catalyst: Lipin 1 (LPIN1)
6. Clupanodonoyl-CoA + DG(14:0/20:5(5Z,8Z,11Z,14Z,17Z)/0:0) => Coenzyme A + TG(14:0/20:5(5Z,8Z,11Z,14Z,17Z)/22:5(7Z,10Z,13Z,16Z,19Z)); catalyst: Diacylglycerol O-acyltransferase 1 (DGAT1)

Linked pathways:
Glycolysis via Dihydroxyacetone phosphate

Proteins:
Glycerol-3-phosphate dehydrogenase [NAD(+)], cytoplasmic (GPD1, Q5EA88); Dihydroxyacetone phosphate acyltransferase (GNPAT, A4IF87); Lipin 1 (LPIN1, E1BPE8); Diacylglycerol O-acyltransferase 1 (DGAT1, Q8MK44); 1-acyl-sn-glycerol-3-phosphate acyltransferase alpha (AGPAT1, Q95JH2)

Metabolites:
Clupanodonoyl-CoA; Coenzyme A; DG(14:0/20:5(5Z,8Z,11Z,14Z,17Z)/0:0); Dihydroxyacetone phosphate; Eicosapentaenoyl-CoA; Glycerol 3-phosphate; Hydrogen Ion; LPA(14:0/0:0); NAD; NADH; PA(14:0/20:5(5Z,8Z,11Z,14Z,17Z)); Phosphate; TG(14:0/20:5(5Z,8Z,11Z,14Z,17Z)/22:5(7Z,10Z,13Z,16Z,19Z)); Tetradecanoyl-CoA; Water